Cardiolipin Biosynthesis CL(a-13:0/i-24:0/i-15:0/a-17:0) (SMP0048964, PW049872)

Organism: Homo sapiens
Category: Disease

Summary:
Cardiolipin (CL) is an important component of the inner mitochondrial membrane where it constitutes about 20% of the total lipid composition. It is essential for the optimal function of numerous enzymes that are involved in mitochondrial energy metabolism. (Wikipedia) Cardiolipin biosynthesis occurs mainly in the mitochondria, but there also exists an alternative synthesis route for CDP-diacylglycerol that takes place in the endoplasmic reticulum. This second route may supplement this pathway. All membrane-localized enzymes are coloured dark green in the image. First, dihydroxyacetone phosphate (or glycerone phosphate) from glycolysis is used by the cytosolic enzyme glycerol-3-phosphate dehydrogenase [NAD(+)] to synthesize sn-glycerol 3-phosphate. Second, the mitochondrial outer membrane enzyme glycerol-3-phosphate acyltransferase esterifies an acyl-group to the sn-1 position of sn-glycerol 3-phosphate to form 1-acyl-sn-glycerol 3-phosphate (lysophosphatidic acid or LPA). Third, the enzyme 1-acyl-sn-glycerol-3-phosphate acyltransferase converts LPA into phosphatidic acid (PA or 1,2-diacyl-sn-glycerol 3-phosphate) by esterifying an acyl-group to the sn-2 position of the glycerol backbone. PA is then transferred to the inner mitochondrial membrane to continue cardiolipin synthesis. Fourth, magnesium-dependent phosphatidate cytidylyltransferase catalyzes the conversion of PA into CDP-diacylglycerol. Fifth, CDP-diacylglycerol--glycerol-3-phosphate 3-phosphatidyltransferase synthesizes phosphatidylglycerophosphate (PGP). Sixth, phosphatidylglycerophosphatase and protein-tyrosine phosphatase dephosphorylates PGP to form phosphatidylglycerol (PG). Last, cardiolipin synthase catalyzes the synthesis of cardiolipin by transferring a phosphatidyl group from a second CDP-diacylglycerol to PG. It requires a divalent metal cation cofactor. Newly synthesized cardiolipins undergo remodeling, a process carried out by the enzyme tafazzin. A mutated tafazzin gene disrupts this post-synthetic remodeling and causes Barth syndrome (BTHS), an X-linked human disease (PMID: 16973164). BTHS patients seem to lack acyl specificity and consequently, many potential cardiolipin species can exist (PMID: 16226238).

Proteins:
Phosphatidate cytidylyltransferase 2 (CDS2, O95674); Cardiolipin synthase (CRLS1, Q9UJA2); CDP-diacylglycerol--glycerol-3-phosphate 3-phosphatidyltransferase, mitochondrial (PGS1, Q32NB8); Glycerol-3-phosphate acyltransferase 1, mitochondrial (GPAM, Q9HCL2); Glycerol-3-phosphate dehydrogenase [NAD(+)], cytoplasmic (GPD1, P21695); Phosphatidylglycerophosphatase and protein-tyrosine phosphatase 1 (PTPMT1, Q8WUK0); 1-acyl-sn-glycerol-3-phosphate acyltransferase epsilon (AGPAT5, Q9NUQ2)

Metabolites:
Anteisotridecanoyl-CoA; CDP-DG(a-13:0/i-24:0); CDP-DG(i-15:0/a-17:0); CL(a-13:0/i-24:0/i-15:0/a-17:0); Coenzyme A; Cytidine monophosphate; Cytidine triphosphate; Dihydroxyacetone phosphate; Glycerol 3-phosphate; Hydrogen Ion; Isotetracosanoyl-CoA; LPA(a-13:0/0:0); NAD; NADH; PA(a-13:0/i-24:0); PG(a-13:0/i-24:0); PGP(a-13:0/i-24:0); Phosphate; Pyrophosphate; Water

Reactions:
1. NADH + Dihydroxyacetone phosphate + Hydrogen Ion => NAD + Glycerol 3-phosphate; enzyme: Glycerol-3-phosphate dehydrogenase [NAD(+)], cytoplasmic (GPD1)
2. Anteisotridecanoyl-CoA + Glycerol 3-phosphate => Coenzyme A + LPA(a-13:0/0:0); enzyme: Glycerol-3-phosphate acyltransferase 1, mitochondrial (GPAM)
3. Isotetracosanoyl-CoA + LPA(a-13:0/0:0) => Coenzyme A + PA(a-13:0/i-24:0); enzyme: 1-acyl-sn-glycerol-3-phosphate acyltransferase epsilon (AGPAT5)
4. PA(a-13:0/i-24:0) + Cytidine triphosphate => CDP-DG(a-13:0/i-24:0) + Pyrophosphate; enzyme: Phosphatidate cytidylyltransferase 2 (CDS2); EC 2.7.7.41
5. CDP-DG(a-13:0/i-24:0) + Glycerol 3-phosphate => Cytidine monophosphate + PGP(a-13:0/i-24:0); enzyme: CDP-diacylglycerol--glycerol-3-phosphate 3-phosphatidyltransferase, mitochondrial (PGS1); EC 2.7.8.5
6. Water + PGP(a-13:0/i-24:0) => PG(a-13:0/i-24:0) + Phosphate; enzyme: Phosphatidylglycerophosphatase and protein-tyrosine phosphatase 1 (PTPMT1)
7. CDP-DG(i-15:0/a-17:0) + PG(a-13:0/i-24:0) => Cytidine monophosphate + CL(a-13:0/i-24:0/i-15:0/a-17:0); enzyme: Cardiolipin synthase (CRLS1)

Linked pathways:
Glycolysis via Dihydroxyacetone phosphate

References:
PMID 16678169, PMID 21173190, PMID 22409430, PMID 18238778, PMID 16460752, PMID 24549054, PMID 7772607, PMID 14702039, PMID 17974005